One subsystem of AGORA2 Hafnia alvei ATCC 51873, a genome-scale metabolic model of Hafnia alvei ATCC 51873, version 2.01: 4 reactions and 3 genes.
Reactions are grouped by the subsystem they have in other AGORA2 strains.

- Dimethylallyl diphosphate + Isopentenyl diphosphate => Geranyl diphosphate + Diphosphate in the cytoplasm. Dimethylallyltranstransferase (EC 2.5.1.1), encoded by (g.23113.CDS.2613 or g.23113.CDS.4311) and g.23113.CDS.4311 and g.23113.CDS.4311. Rhea 22411; KEGG R01658; MetaNetX MNXR97512.
- Geranyl diphosphate + Isopentenyl diphosphate => Farnesyl diphosphate + Diphosphate in the cytoplasm. Geranyltranstransferase (EC 2.5.1.10), encoded by (g.23113.CDS.4311 and g.23113.CDS.4311 and (g.23113.CDS.4311 or g.23113.CDS.2613)) or g.23113.CDS.4311. Rhea 19364; KEGG R02003; MetaNetX MNXR99634.
- Farnesyl diphosphate + Isopentenyl diphosphate => 2-trans,6-trans,10-trans-geranylgeranyl diphosphate(3-) + Diphosphate in the cytoplasm. Farnesyltranstransferase (EC 2.5.1.29), encoded by g.23113.CDS.4311 or g.23113.CDS.2613. MetaNetX MNXR55435.
- Farnesyl diphosphate + Isopentenyl diphosphate => Diphosphate + trans,trans,cis-Geranylgeranyl diphosphate in the cytoplasm. Farnesyltranstransferase (Trans, Trans, Cis-Geranylgeranyl Diphosphate-Generating) (EC 2.5.1.-), encoded by g.23113.CDS.2188. MetaNetX MNXR99666.

Subsystem: Cholesterol metabolism